6D03 (sirno/niche_expansion_data): Amino Acid Metabolism
Organism: an organism or community that the file does not name
4 reactions and 4 genes.
The model file names no subsystems; reactions are grouped by the subsystem or pathway that their identifiers have in BiGG, VMH, KEGG or MetaCyc, so a group may be only a fragment of its pathway.

reaction | equation | compartment | EC | gene rule | PMID
L-alanine dehydrogenase | L-Alanine + H2O + NAD+ -> H+ + NADH + Ammonium + Pyruvate | cytosol | 1.4.1.1 | SEED_fig_666_1451_peg_1310 | -
Carboxyspermidine dehydrogenase | L-Aspartate 4-semialdehyde + H+ + NADPH + Putrescine -> H2O + NADP+ + Carboxyspermidine | cytosol | 1.5.1.43 | SEED_fig_666_1451_peg_5011 | -
Carboxynorspermidine decarboxylase | H+ + Carboxyspermidine -> CO2 + Spermidine | cytosol | 4.1.1.96 | SEED_fig_666_1451_peg_5012 | -
Ornithine transacetylase | N2-Acetyl-L-ornithine + L-Glutamate <-> N-Acetyl-L-glutamate + Ornithine | cytosol | 2.3.1.35 | SEED_fig_666_1451_peg_1827 | -

Genes: SEED_fig_666_1451_peg_1310, SEED_fig_666_1451_peg_5012, SEED_fig_666_1451_peg_5011, SEED_fig_666_1451_peg_1827